EMBL GEMs Staphylococcus saprophyticus 772 SSAP: genome-scale metabolic model of Staphylococcus saprophyticus 772 SSAP
Built automatically with CarveMe from the RefSeq genome (Machado et al. 2018, PMID 30192979).

The model has 1105 reactions, 815 metabolites and 673 genes. Metabolites by compartment: cytosol 599, extracellular space 134, periplasm 82.
The model file names no subsystems; reactions are grouped by the subsystem or pathway that their identifiers have in BiGG, VMH, KEGG or MetaCyc, so a group may be only a fragment of its pathway.

Subsystems (reactions, genes):
- Exchange and demand reactions: 136, 0
- Cofactor and Prosthetic Group Biosynthesis: 96, 83
- Nucleotide Salvage Pathway: 87, 37
- Transport: 73, 96
- Alternate Carbon Metabolism: 65, 50
- Cell Envelope Biosynthesis: 50, 25
- Transport, Inner Membrane: 46, 19
- Transport, extracellular: 44, 45
- Membrane Lipid Metabolism: 35, 16
- Glycerophospholipid metabolism: 33, 8
- Transport, Outer Membrane Porin: 29, 0
- Arginine and proline metabolism: 22, 23
- Purine and Pyrimidine Biosynthesis: 21, 22
- Methionine Metabolism: 20, 14
- Glycolysis / Gluconeogenesis: 19, 30
- Tyrosine, Tryptophan, and Phenylalanine Metabolism: 18, 22
- Oxidative Phosphorylation: 15, 28
- Valine, leucine, and isoleucine metabolism: 14, 9
- Histidine metabolism: 14, 14
- Inorganic Ion Transport and Metabolism: 14, 2
- Threonine and Lysine Metabolism: 13, 16
- Citric Acid Cycle: 11, 14
- Pyruvate metabolism: 10, 9
- Cysteine Metabolism: 9, 12
- Glycine and Serine Metabolism: 9, 9
- Pentose phosphate pathway: 9, 9
- 4 hydroxyphenylacetate catabolism: 7, 1
- Amino acids and related molecules: 7, 4
- Fatty Acid Metabolism: 7, 0
- Reactions with no subsystem: 7, 6
- Transport, Outer Membrane: 6, 0
- Folate Metabolism: 6, 6
- Sterol Biosynthesis: 6, 3
- Murein Recycling: 4, 2
- TCA cycle: 4, 6
- Alanine and Aspartate Metabolism: 4, 6
- Sulfur metabolism: 4, 2
- Fatty acid synthesis: 4, 2
- Central Metabolism: 4, 4
- Murein Biosynthesis: 4, 3
- Anaplerotic Reactions: 4, 5
- Lipopolysaccharide Biosynthesis / Recycling: 4, 0
- Fatty Acid Degradation: 3, 2
- Amino Acid Metabolism: 3, 3
- Glycerolipid metabolism: 3, 4
- Methylglyoxal Metabolism: 3, 5
- Purine metabolism: 3, 3
- Pyrimidine metabolism: 3, 3
- Fatty acid activation: 3, 2
- Membrane bioenergetics: 3, 2
- Glutamate metabolism: 3, 5
- Glyoxylate Metabolism: 3, 3
- Valine, leucine and isoleucine degradation: 3, 3
- Coenzymes and prosthetic groups: 3, 2
- Nucleotides and nucleic acids: 2, 2
- Nucleotides: 2, 2
- Glycine, serine and threonine metabolism: 2, 3
- Butanoate metabolism: 2, 2
- Lipid & Cell Wall Metabolism: 2, 1
- Other Amino Acid Metabolism: 2, 2
- Nucleotide Metabolism: 2, 2
- Riboflavin metabolism: 2, 2
- Polyprenyl Metabolism: 2, 1
- Fructose and mannose metabolism: 2, 1
- Phosphate and sulfur: 2, 3
- Putative Transporters: 2, 2
- Glyoxylate and dicarboxylate metabolism: 2, 2
- Vitamins and Cofactor Biosynthesis: 2, 0
- ATP-driven transport: 2, 2
- Oxidoreduction of electron transfer metabolites: 2, 7
- NAD Metabolism: 2, 1
- Nitrogen metabolism: 2, 1
- Biomass and maintenance functions: 2, 3
- Aromatic Compounds Degradation, B Ketoadipate pathway: 1, 0
- Benzoate degradation: 1, 1
- Urea cycle and metabolism of amino groups: 1, 1
- Carbohydrate Metabolism: 1, 1
- Pyruvate Met: 1, 1
- Stickland Reaction: 1, 1
- Redox Metabolism: 1, 1
- Urea cycle/amino group metabolism: 1, 1
- Alternate Carbon and Nitrogen source, Amines and Polyamines Metabolism: 1, 1
- Methane metabolism: 1, 2
- Carbohydrates and related molecules: 1, 0
- Respiratory chain: 1, 0
- Galactose metabolism: 1, 1
- One carbon pool by folate: 1, 2
- Calvin cycle/Pentose phosphate pathway: 1, 0
- Glutathione metabolism: 1, 1
- Tyrosine metabolism: 1, 1
- Lipids: 1, 2
- Fatty acid elongation: 1, 2
- Starch and sucrose metabolism: 1, 1
- Inositol phosphate metabolism: 1, 0
- 1 2 Propanediol Catabolism: 1, 0
- Wood Ljungadhl Pathway: 1, 0
- Nicotinate and nicotinamide metabolism: 1, 1
- Channel-type facilitator: 1, 1
- Nitrite metabolism: 1, 1
- ORN transport: 1, 3
- Photorespiration/Glyoxylate Degredation: 1, 0
- Respiration: 1, 1
- Raffinose Metabolism: 1, 1
- Alanine, aspartate and glutamate metabolism: 1, 0
- SUCC transport: 1, 1
- SUC transport: 1, 0
- Cofactor and Prosthetic Group Metabolism: 1, 4
- Thiamine metabolism: 1, 1
- Tryptophan metabolism: 1, 1
- Aminosugar metabolism: 1, 1

Biomass reaction Biomass reaction: 0.000215957 10-Formyltetrahydrofolate + 0.497466 L-Alanine + 0.000215957 S-Adenosyl-L-methionine + 0.286451 L-Arginine + 0.233442 L-Asparagine + 0.233442 L-Aspartate + 52.4155 ATP + 0.00504062 Calcium + 0.00504062 Chloride + 0.000557809 Coenzyme A + 9.68419e-05 Co2+ + 0.129292 CTP + 0.000686609 Cu2+ + 0.0886878 L-Cysteine + 0.0253397 DATP + 0.0261638 DCTP + 0.0261638 DGTP + 0.0253397 DTTP + 0.000215957 Flavin adenine dinucleotide oxidized + 0.00650293 Fe2+ + 0.00756142 Fe3+ + 0.254849 L-Glutamine + 0.254849 L-Glutamate + 0.59329 Glycine + 0.208303 GTP + 47.0666 H2O + 0.0917461 L-Histidine + 0.281354 L-Isoleucine + 0.189029 Potassium + 0.436303 L-Leucine + 0.332324 L-Lysine + 0.148832 L-Methionine + 0.00840103 Magnesium + 0.000215957 5,10-Methylenetetrahydrofolate + 0.000669178 Mn2+ + 9.68419e-05 Menaquinol 8 + 0.00177318 Nicotinamide adenine dinucleotide + 0.000432883 Nicotinamide adenine dinucleotide phosphate + 0.179414 L-Phenylalanine + 0.214074 L-Proline + 0.000215957 Pyridoxal 5'-phosphate + 0.000215957 Riboflavin + 0.208977 L-Serine + 0.004201 Sulfate + 0.000215957 5,6,7,8-Tetrahydrofolate + 0.000215957 Thiamine diphosphate + 0.245675 L-Threonine + 0.0550478 L-Tryptophan + 0.133541 L-Tyrosine + 0.0968419 Undecaprenyl-diphospho-N-acetylmuramoyl-(N-acetylglucosamine)-L-ala-D-glu-meso-2,6-diaminopimeloyl-D-ala-D-ala + 0.139553 UTP + 0.409798 L-Valine + 0.000330231 Zinc => 52.2462 ADP + 52.2462 H+ + 52.242 Phosphate + 0.749462 Diphosphate